LWP-GS in an organism or community that the file does not name
Subsystem of akk_GCF_018847155.1 (Zhangjyfree/fast-mic-manuscript), a genome-scale metabolic model of an organism or community that the file does not name. It holds 3 reactions and 2 genes.

1. Formate:tetrahydrofolate ligase (ADP-forming) (rxn00690_c0), EC 6.3.4.3
   ATP + Formate + Tetrahydrofolate => Phosphate + ADP + 10-Formyltetrahydrofolate  (cytosol)
   Genes: NZ_CP072024_1_2035

2. 5,10-Methenyltetrahydrofolate 5-hydrolase(decyclizing) (rxn01211_c0), EC 3.5.4.9
   H2O + 5-10-Methenyltetrahydrofolate <=> H+ + 10-Formyltetrahydrofolate  (cytosol)
   Genes: NZ_CP072024_1_1826

3. 5,10-methylenetetrahydrofolate:NADP+ oxidoreductase (rxn00907_c0), EC 1.5.1.5
   NADP + 5-10-Methylenetetrahydrofolate <=> NADPH + 5-10-Methenyltetrahydrofolate  (cytosol)
   Genes: NZ_CP072024_1_1826